phaeogem Ectocarpus sp2 MALE: D-myo-inositol (3,4,5,6)-tetrakisphosphate biosynthesis
Organism: Ectocarpus
3 reactions and 4 genes.

- D-myo-inositol (1,3,4)-trisphosphate + ATP -> H+ + D-myo-inositol (1,3,4,6)-tetrakisphosphate + ADP in the cytosol. ATP:1D-myo-inositol-1,3,4-trisphosphate 6-phosphotransferase, encoded by (Ecto_sp2_M_contig13613_2569_1) or (Ecto_sp2_M_contig11165_919_1) or (Ecto_sp2_M_contig13195_2292_1).
- D-myo-inositol (1,3,4,6)-tetrakisphosphate + ATP -> H+ + D-myo-inositol 1,3,4,5,6-pentakisphosphate + ADP in the cytosol. ATP:1D-myo-inositol-1,3,4,6-tetrakisphosphate 5-phosphotransferase, encoded by Ecto_sp2_M_contig12962_2165_1.
- D-myo-inositol (3,4,5,6)-tetrakisphosphate + ATP <-> H+ + D-myo-inositol 1,3,4,5,6-pentakisphosphate + ADP in the cytosol. ATP:1D-myo-inositol-3,4,5,6-tetrakisphosphate 1-phosphotransferase, encoded by Ecto_sp2_M_contig11165_919_1.

Genes: Ecto_sp2_M_contig13613_2569_1, Ecto_sp2_M_contig11165_919_1, Ecto_sp2_M_contig13195_2292_1, Ecto_sp2_M_contig12962_2165_1